One subsystem of AGORA2 Haemophilus parainfluenzae ATCC 33392, a genome-scale metabolic model of Haemophilus parainfluenzae ATCC 33392, version 2.01: 7 reactions and 6 genes.
Reactions are grouped by the subsystem they have in other AGORA2 strains.

1. 1-Phosphatidyl-1D-Myo-Inositol-3, 4-Bisphosphate 4-Phosphohydrolase, EC 3.1.3.66
   H2O + 1-phosphatidyl-1D-myo-inositol 3,4-bisphosphate(5-) → 1-phosphatidyl-1D-myo-inositol 3-phosphate(3-) + phosphate  (cytoplasm)
   Genes: HMPREF9953_RS05450

2. Inositol-1, 4, 5-Trisphosphate 3-Kinase
   ATP + 1D-myo-inositol 1,4,5-trisphosphate(6-) → ADP + H+ + 1D-myo-inositol 1,3,4,5-tetrakisphosphate(8-)  (cytoplasm)
   Genes: lpxK or HMPREF9953_RS07695

3. Myo-Inositol 1-Phosphatase, EC 3.1.3.25
   H2O + 1D-myo-inositol 1-phosphate(2-) → myo-inositol + phosphate  (cytoplasm)
   Genes: HMPREF9953_RS01315

4. Inositol-3, 4-Bisphosphate 4-Phosphatase, EC 3.1.3.66
   H2O + 1D-myo-Inositol 3,4-bisphosphate → 1D-myo-inositol 3-phosphate(2-) + phosphate  (cytoplasm)
   Genes: HMPREF9953_RS05450

5. Myo-Inositol 3-Phosphatase, EC 3.1.3.25
   H2O + 1D-myo-inositol 3-phosphate(2-) → myo-inositol + phosphate  (cytoplasm)
   Genes: HMPREF9953_RS01315

6. Myo-Inositol 4-Phosphatase, EC 3.1.3.25
   H2O + 1D-myo-inositol 4-phosphate(2-) → myo-inositol + phosphate  (cytoplasm)
   Genes: HMPREF9953_RS01315

7. myo-Inositol-hexakisphosphate 6-phosphohydrolase
   H2O + myo-inositol hexakisphosphate(12-) ⇌ myo-inositol 1,3,4,5,6-pentakisphosphate(10-) + phosphate  (cytoplasm)
   Genes: serB or HMPREF9953_RS00215

Genes: HMPREF9953_RS05450, lpxK, HMPREF9953_RS07695, HMPREF9953_RS01315, serB, HMPREF9953_RS00215

Subsystem: Inositol phosphate metabolism